One subsystem of Path2Models BMID000000142272, a genome-scale metabolic model of Francisella tularensis subsp. holarctica FSC200: 18 reactions and 14 genes.
The model assigns no subsystems; reactions are grouped by the KEGG pathway of their KEGG reaction, so a group may be only a fragment of its pathway. Arrows are two-way because the pipeline did not curate directions.

- D-fructofuranose 1,6-bisphosphate(4-) <=> D-glyceraldehyde 3-phosphate + glycerone phosphate in the intracellular. D-fructose-1,6-bisphosphate D-glyceraldehyde-3-phosphate-lyase (glycerone-phosphate-forming) (EC 4.1.2.13), encoded by FTS_1120. KEGG R01068, R01070.
- H(+) + NADH(2-) + 3-phosphonato-D-glyceroyl phosphate(4-) <=> D-glyceraldehyde 3-phosphate + NAD(+) + phosphate in the intracellular. D-glyceraldehyde-3-phosphate:NAD+ oxidoreductase (phosphorylating) (EC 1.2.1.12, 1.2.1.13, 1.2.1.59), encoded by FTS_1117. KEGG R01061.
- glycerone phosphate <=> D-glyceraldehyde 3-phosphate in the intracellular. D-glyceraldehyde-3-phosphate aldose-ketose-isomerase (EC 5.3.1.1), encoded by FTS_1735. KEGG R01015.
- sedoheptulose 7-phosphate(2-) + D-glyceraldehyde 3-phosphate <=> D-xylulose 5-phosphate(2-) + D-ribose 5-phosphate in the intracellular. Sedoheptulose-7-phosphate:D-glyceraldehyde-3-phosphate glycolaldehyde transferase (EC 2.2.1.1), encoded by FTS_1116. KEGG R01641.
- D-ribulose 5-phosphate(2-) <=> D-ribose 5-phosphate in the intracellular. D-ribose-5-phosphate aldose-ketose-isomerase (EC 5.3.1.20, 5.3.1.6), encoded by FTS_0736. KEGG R01056.
- D-xylulose 5-phosphate(2-) <=> D-ribulose 5-phosphate(2-) in the intracellular. D-Ribulose-5-phosphate 3-epimerase (EC 5.1.3.1), encoded by FTS_1406. KEGG R01529.
- D-xylulose 5-phosphate(2-) + D-erythrose 4-phosphate(2-) <=> D-glyceraldehyde 3-phosphate + beta-D-fructofuranose 6-phosphate(2-) in the intracellular. D-Fructose 6-phosphate:D-glyceraldehyde-3-phosphate glycolaldehyde transferase (EC 2.2.1.1), encoded by FTS_1116. KEGG R01067, R01830.
- H(+) + 3-phosphonato-D-glyceroyl phosphate(4-) + NADPH <=> NADP(+) + D-glyceraldehyde 3-phosphate + phosphate in the intracellular. D-glyceraldehyde-3-phosphate:NADP+ oxidoreductase (phosphorylating) (EC 1.2.1.13, 1.2.1.59), encoded by FTS_1117. KEGG R01063.
- H(+) + oxaloacetate + NADPH <=> NADP(+) + (S)-malate in the intracellular. (S)-malate:NADP+ oxidoreductase (EC 1.1.1.299, 1.1.1.82), encoded by FTS_0967. KEGG R00343.
- H(+) + NADH(2-) + oxaloacetate <=> NAD(+) + (S)-malate in the intracellular. (S)-malate:NAD+ oxidoreductase (EC 1.1.1.299, 1.1.1.37, 1.1.1.38), encoded by FTS_0967. KEGG R00342.
- NAD(+) + (S)-malate <=> NADH(2-) + CO(2) + pyruvate in the intracellular. (S)-malate:NAD+ oxidoreductase (decarboxylating) (EC 1.1.1.38, 1.1.1.39, 1.1.1.40, 4.1.1.3), encoded by FTS_0428. KEGG R00214.
- CO(2) + ADP + phosphoenolpyruvate <=> ATP + oxaloacetate in the intracellular. ATP:oxaloacetate carboxy-lyase (transphosphorylating;phosphoenolpyruvate-forming) (EC 4.1.1.49), encoded by FTS_1577. KEGG R00341.
- oxaloacetate + L-glutamate <=> 2-oxoglutarate + L-aspartate(1-) in the intracellular. L-Aspartate:2-oxoglutarate aminotransferase (EC 2.6.1.1), encoded by FTS_0376 or FTS_0783. KEGG R00355.
- H(+) + oxaloacetate + phosphate <=> CO(2) + H2O + phosphoenolpyruvate in the intracellular. phosphate:oxaloacetate carboxy-lyase (adding phosphate;phosphoenolpyruvate-forming) (EC 4.1.1.31), encoded by FTS_1577. KEGG R00345.
- pyruvate + ATP + phosphate <=> H(+) + diphosphate(3-) + AMP + phosphoenolpyruvate in the intracellular. ATP:pyruvate,phosphate phosphotransferase (EC 2.7.9.1), encoded by FTS_0123. KEGG R00206.
- H2O + D-fructofuranose 1,6-bisphosphate(4-) <=> beta-D-fructofuranose 6-phosphate(2-) + phosphate in the intracellular. D-Fructose-1,6-bisphosphate 1-phosphohydrolase (EC 3.1.3.11), encoded by FTS_1656. KEGG R00762, R04780.
- D-erythrose 4-phosphate(2-) + glycerone phosphate <=> sedoheptulose 1,7-bisphosphate(4-) in the intracellular. Sedoheptulose 1,7-bisphosphate D-glyceraldehyde-3-phosphate-lyase (EC 4.1.2.-, 4.1.2.13), encoded by FTS_1120. KEGG R01829.
- 3-phosphonato-D-glyceroyl phosphate(4-) + ADP <=> 3-phospho-D-glycerate + ATP in the intracellular. ATP:3-phospho-D-glycerate 1-phosphotransferase (EC 2.7.2.3), encoded by FTS_1118. KEGG R01512.

Subsystem: Carbon fixation in photosynthetic organisms